Pantothenate and CoA biosynthesis in Gardnerella vaginalis
Subsystem of 2702.97 (emmamglass/bacterialvaginosis_interactions), a genome-scale metabolic model of Gardnerella vaginalis. It holds 11 reactions and 6 genes.
The model file names no subsystems; reactions are grouped by the subsystem or pathway that their identifiers have in BiGG, VMH, KEGG or MetaCyc, so a group may be only a fragment of its pathway.
Identifiers like gvg:HMPREF0421_20896 are KEGG genes, often of other species, which seem to stand in for this genome's matching genes.

1. Acetolactate Synthase (rxn33164_c), EC 2.2.1.6
   2 Pyruvate + H+ => ALCTT + CO2  (cytosol)
   Genes: gvg:HMPREF0421_20896

2. CoA:apo-[acyl-carrier-protein] pantetheinephosphotransferase (rxn06023_c), EC 2.7.8.-, 2.7.8.7
   apo-ACP + CoA <=> Adenosine 3-5-bisphosphate + ACP  (cytosol)
   Genes: gvg:HMPREF0421_21225

3. ATP:pantothenate 4'-phosphotransferase (rxn02128_c), EC 2.7.1.33, 2.7.1.34
   Pantetheine + ATP <=> Phosphopantetheine + ADP + H+  (cytosol)
   Genes: gvg:HMPREF0421_20922

4. Pantetheine-Phosphate Adenylyltransferase (rxn32643_c), EC 2.7.7.3
   Phosphopantetheine + ATP => Dephospho-CoA + PPi  (cytosol)
   Genes: gvh:HMPREF9231_0402

5. Dephospho-Coa Kinase (rxn33067_c), EC 2.7.1.24
   ATP + Dephospho-CoA => ADP + CoA + H+  (cytosol)
   Genes: gvg:HMPREF0421_20978

6. ATP:pantothenate 4'-phosphotransferase (rxn03047_c), EC 2.7.1.33
   N-Pantothenoylcysteine + ATP <=> (R)-4'-Phosphopantothenoyl-L-cysteine + ADP + H+  (cytosol)
   Genes: gvg:HMPREF0421_20922

7. (R)-pantetheine amidohydrolase (rxn02130_c), EC 3.5.1.92
   H2O + Pantetheine <=> Cysteamine + PAN  (cytosol)

8. ATP:pantothenate 4'-phosphotransferase (rxn12510_c), EC 2.7.1.33
   PAN + ATP <=> 4-phosphopantothenate + ADP + H+  (cytosol)
   Genes: gvg:HMPREF0421_20922

9. Pantothenate amidohydrolase (rxn01792_c), EC 3.5.1.22
   H2O + PAN <=> beta-Alanine + Pantoate  (cytosol)

10. (R)-Pantoate:NADP+ 2-oxidoreductase (rxn37906_c), EC 1.1.1.169
   Pantoate + NADP <=> 2-Dehydropantoate + NADPH + H+  (cytosol)
   Genes: gvg:HMPREF0421_20203

11. 5,10-Methylenetetrahydrofolate:3-Methyl-2-Oxobutanoate Hydroxymethyltransferase (rxn00912_c), EC 2.1.2.11
   H2O + 3-Methyl-2-oxobutanoate + 5-10-Methylenetetrahydrofolate <=> Tetrahydrofolate + 2-Dehydropantoate  (cytosol)

Genes: gvg:HMPREF0421_20896, gvg:HMPREF0421_21225, gvg:HMPREF0421_20203, gvh:HMPREF9231_0402, gvg:HMPREF0421_20922, gvg:HMPREF0421_20978